A KEGG organism pathway
Organism: Edwardsiella piscicida C07-087 (Prokaryotes > Bacteria > Enterobacteria > Edwardsiella)
Genes are placed on KEGG's reference pathway by orthology. The organism may not use every step.

Reaction sequence 1:
(1) Pyruvate + Thiamin diphosphate => 2-(alpha-Hydroxyethyl)thiamine diphosphate. Pyruvate + Thiamin diphosphate <=> 2-(alpha-Hydroxyethyl)thiamine diphosphate + CO2 (R00014, EC 1.2.4.1). Catalysed by pyruvate dehydrogenase E1 component: aceE (ETAC_03195).
(2) 2-(alpha-Hydroxyethyl)thiamine diphosphate + Enzyme N6-(lipoyl)lysine <=> [Dihydrolipoyllysine-residue acetyltransferase] S-acetyldihydrolipoyllysine + Thiamin diphosphate (R03270, EC 1.2.4.1). Catalysed by pyruvate dehydrogenase E1 component: aceE.
(3) [Dihydrolipoyllysine-residue acetyltransferase] S-acetyldihydrolipoyllysine <=> Acetyl-CoA + Enzyme N6-(dihydrolipoyl)lysine. Acetyl-CoA + Enzyme N6-(dihydrolipoyl)lysine <=> CoA + [Dihydrolipoyllysine-residue acetyltransferase] S-acetyldihydrolipoyllysine (R02569, EC 2.3.1.12). Catalysed by pyruvate dehydrogenase E2 component (dihydrolipoyllysine-residue acetyltransferase): aceF (ETAC_03200).
  Alternative to steps 1-3: Pyruvate => Acetyl-CoA. Pyruvate + CoA + NAD+ <=> Acetyl-CoA + CO2 + NADH + H+ (R00209, EC 1.2.1.104). Catalysed by pyruvate dehydrogenase E1 component: aceE; dihydrolipoyl dehydrogenase: ETAC_03205, ETAC_16715; pyruvate dehydrogenase E2 component (dihydrolipoyllysine-residue acetyltransferase): aceF. Alternatively: 2 Reduced ferredoxin + Acetyl-CoA + CO2 + 2 H+ <=> 2 Oxidized ferredoxin + Pyruvate + CoA (R01196, EC 1.2.7.1). Catalysed by pyruvate-ferredoxin/flavodoxin oxidoreductase: ETAC_08170, ETAC_12055. Alternatively: Pyruvate + CoA + Oxidized flavodoxin <=> Acetyl-CoA + CO2 + Reduced flavodoxin (R10866, EC 1.2.8.1). Catalysed by pyruvate-ferredoxin/flavodoxin oxidoreductase: ETAC_08170, ETAC_12055.
(4) Enzyme N6-(dihydrolipoyl)lysine <=> Enzyme N6-(lipoyl)lysine. Enzyme N6-(dihydrolipoyl)lysine + NAD+ <=> Enzyme N6-(lipoyl)lysine + NADH + H+ (R07618, EC 1.8.1.4). Catalysed by dihydrolipoyl dehydrogenase: ETAC_03205, ETAC_16715.

Reaction sequence 2:
(1) Acetyl-CoA <=> Acetyl phosphate. Acetyl-CoA + Orthophosphate <=> CoA + Acetyl phosphate (R00230, EC 2.3.1.8). Catalysed by phosphate acetyltransferase: ETAC_11340.
(2) Acetyl phosphate <=> Acetate. ATP + Acetate <=> ADP + Acetyl phosphate (R00315, EC 2.7.2.1). Catalysed by acetate kinase: ETAC_11335.

Further reactions:
  (S)-Malate <=> Pyruvate + CO2. (S)-Malate + NADP+ <=> Pyruvate + CO2 + NADPH + H+ (R00216, EC 1.1.1.40). Catalysed by malate dehydrogenase (oxaloacetate-decarboxylating)(NADP+): ETAC_05390.
  Oxaloacetate <=> (S)-Malate. (S)-Malate + NAD+ <=> Oxaloacetate + NADH + H+ (R00342, EC 1.1.1.37). Catalysed by malate dehydrogenase: ETAC_01705.
  Phosphoenolpyruvate => Pyruvate. ATP + Pyruvate <=> ADP + Phosphoenolpyruvate (R00200, EC 2.7.1.40). Catalysed by pyruvate kinase: ETAC_06800, ETAC_08480.
  Acetyl phosphate => Acetate. Acetyl phosphate + H2O <=> Acetate + Orthophosphate (R00317, EC 3.6.1.7). Catalysed by acylphosphatase: ETAC_06070.
  Acetyl-CoA + Formate <=> Pyruvate. Acetyl-CoA + Formate <=> CoA + Pyruvate (R00212, EC 2.3.1.54). Catalysed by formate C-acetyltransferase: ETAC_04290, ETAC_10355.
  Acetate <=> Acetyl adenylate. ATP + Acetate <=> Diphosphate + Acetyl adenylate (R00316, EC 6.2.1.1). Catalysed by acetyl-CoA synthetase: ETAC_00790.
  Acetyl adenylate <=> Acetyl-CoA. Acetyl adenylate + CoA <=> AMP + Acetyl-CoA (R00236, EC 6.2.1.1). Catalysed by acetyl-CoA synthetase: ETAC_00790.
  (S)-Malate <=> Pyruvate. (S)-Malate + NAD+ <=> Pyruvate + CO2 + NADH + H+ (R00214, EC 1.1.1.38). Catalysed by malate dehydrogenase (oxaloacetate-decarboxylating): ETAC_05560.
  Acetyl-CoA => Malonyl-CoA. ATP + Acetyl-CoA + HCO3- <=> ADP + Orthophosphate + Malonyl-CoA (R00742, EC 6.4.1.2). Catalysed by acetyl-CoA carboxylase, biotin carboxylase subunit: ETAC_15000; acetyl-CoA carboxylase carboxyl transferase subunit alpha: ETAC_03640; acetyl-CoA carboxylase carboxyl transferase subunit beta: ETAC_11425; acetyl-CoA carboxylase biotin carboxyl carrier protein: ETAC_14995.
  Pyruvate <=> (R)-Lactate. (R)-Lactate + Quinone <=> Pyruvate + Hydroquinone (R11591, EC 1.1.5.12). Catalysed by D-lactate dehydrogenase (quinone): ETAC_04995.
  (R)-Lactate <=> Pyruvate. (R)-Lactate + NAD+ <=> Pyruvate + NADH + H+ (R00704, EC 1.1.1.28). Catalysed by D-lactate dehydrogenase (quinone): ETAC_04995; D-lactate dehydrogenase: ETAC_08140.
  Phosphoenolpyruvate => Pyruvate. Nucleoside triphosphate + Pyruvate <=> NDP + Phosphoenolpyruvate (R02320, EC 2.7.1.40). Catalysed by pyruvate kinase: ETAC_06800, ETAC_08480.
  (S)-Malate <=> Fumarate. (S)-Malate <=> Fumarate + H2O (R01082, EC 4.2.1.2). Catalysed by fumarate hydratase, class I: ETAC_10045; fumarate hydratase, class II: ETAC_07845.
  Fumarate => Succinate. Quinone + Succinate <=> Hydroquinone + Fumarate (R02164, EC 1.3.5.1). Catalysed by succinate dehydrogenase flavoprotein subunit: ETAC_01470; succinate dehydrogenase iron-sulfur subunit: ETAC_01465; succinate dehydrogenase subunit C: ETAC_01460.
  Acetaldehyde <=> Acetyl-CoA. Acetaldehyde + CoA + NAD+ <=> Acetyl-CoA + NADH + H+ (R00228, EC 1.2.1.10). Catalysed by acetaldehyde dehydrogenase / alcohol dehydrogenase: ETAC_07080.
  Ethanol <=> Acetaldehyde. Ethanol + NAD+ <=> Acetaldehyde + NADH + H+ (R00754, EC 1.1.1.1). Catalysed by acetaldehyde dehydrogenase / alcohol dehydrogenase: ETAC_07080; alcohol dehydrogenase: ETAC_03725.
  (R)-S-Lactoylglutathione => (R)-Lactate. (R)-S-Lactoylglutathione + H2O <=> Glutathione + (R)-Lactate (R01736, EC 3.1.2.6). Catalysed by hydroxyacylglutathione hydrolase: ETAC_10220, ETAC_13615.
  (R)-Lactaldehyde <=> Methylglyoxal. (R)-Lactaldehyde + NAD+ <=> Methylglyoxal + NADH + H+ (R02527, EC 1.1.1.79). Catalysed by glyoxylate/hydroxypyruvate reductase: ETAC_06640.
  Methylglyoxal => (R)-Lactate. (R)-Lactate <=> Methylglyoxal + H2O (R09796, EC 4.2.1.130). Catalysed by D-lactate dehydratase / protein deglycase: ETAC_09485.
  (R)-S-Lactoylglutathione <=> Methylglyoxal. (R)-S-Lactoylglutathione <=> Glutathione + Methylglyoxal (R02530, EC 4.4.1.5). Catalysed by lactoylglutathione lyase: ETAC_07475, ETAC_07725.

Other genes on the map:
  ETAC_06890: hypothetical protein [K29029; EC 5.3.2.2]

Compounds on the reference map, across all species:
Pyruvate; Acetyl-CoA; Acetate; Oxaloacetate; Succinate; Formate; Thiamin diphosphate; Phosphoenolpyruvate; Malonyl-CoA; Acetaldehyde; Fumarate; (S)-Malate; (S)-Lactate; Acetyl phosphate; (R)-Lactate; Acetoacetyl-CoA; (S)-Lactaldehyde; Ethanol; Methylglyoxal; (R)-Lactaldehyde; (R)-2-Hydroxybutane-1,2,4-tricarboxylate; (R)-2-Ethylmalate; alpha-Isopropylmalate; Acetylenedicarboxylate; (R)-S-Lactoylglutathione; 2-Hydroxyethylenedicarboxylate; 2-(alpha-Hydroxyethyl)thiamine diphosphate; Acetyl adenylate; 2-Propylmalate; Enzyme N6-(lipoyl)lysine; Enzyme N6-(dihydrolipoyl)lysine; [Dihydrolipoyllysine-residue acetyltransferase] S-acetyldihydrolipoyllysine

The pathway described above: Pyruvate metabolism - Edwardsiella piscicida C07-087
KEGG pathway etc00620
Class: Metabolism > Carbohydrate metabolism

Modules complete in this genome:
  Phosphate acetyltransferase-acetate kinase pathway, acetyl-CoA => acetate (M00579)
  CAM (Crassulacean acid metabolism), dark (M00168)
  Pyruvate oxidation, pyruvate => acetyl-CoA (M00307)

Related pathways:
  Glycolysis / Gluconeogenesis; Citrate cycle (TCA cycle); Fatty acid biosynthesis; Alanine, aspartate and glutamate metabolism; Glycine, serine and threonine metabolism; Valine, leucine and isoleucine biosynthesis; Lysine biosynthesis; Glyoxylate and dicarboxylate metabolism; Propanoate metabolism; Butanoate metabolism; Nicotinate and nicotinamide metabolism
